Tyrosine metabolism in an organism or community that the file does not name
Subsystem of GCF_000349945.1 (allons42/eBiota), a genome-scale metabolic model of an organism or community that the file does not name. It holds 7 reactions and 5 genes.
The model file names no subsystems; reactions are grouped by the subsystem or pathway that their identifiers have in BiGG, VMH, KEGG or MetaCyc, so a group may be only a fragment of its pathway.

1. 4 Hydroxyphenylpyruvateoxygen oxidoreductase, EC 1.13.11.27
   3-(4-Hydroxyphenyl)pyruvate + O2 -> CO2 + Homogentisate  (cytosol)
   Genes: WP_015451964.1

2. Homogentisateoxygen 1 2 oxidoreductase  decyclizing, EC 1.13.11.5
   O2 + Homogentisate -> H+ + 4 Maleylacetoacetate  (cytosol)

3. Maleylacetoacetate isomerase, EC 5.2.1.2
   4 Maleylacetoacetate -> 4 Fumarylacetoacetate  (cytosol)
   Genes: WP_015437936.1

4. Fumarylacetoacetase, EC 3.7.1.2
   H2O + 4 Fumarylacetoacetate -> Acetoacetate + Fumarate + H+  (cytosol)

5. 4 carboxy 2 hydroxymuconate 6 semialdehyde dehydrogenase, EC 1.2.1.60
   H2O + NAD+ + 2-Hydroxy-5-carboxymethylmuconate-Semialdehyde -> 2 H+ + NADH + 5-Carboxymethyl-2-hydroxymuconate  (cytosol)

6. 2-hydroxyhepta-2,4-diene-1,7-dioate isomerase
   2-Hydroxyhepta-2-4-dienedioate <-> 2-Oxohept-3-ene-1,7-dioate  (cytosol)
   Genes: WP_015437471.1 or WP_015437981.1

7. 2-oxo-hept-3-ene-1,7-dioate hydratase, EC 4.2.1.-
   H2O + 2-Oxohept-3-ene-1,7-dioate -> 2,4-Dihydroxyhept-2-enedioate  (cytosol)
   Genes: WP_015434441.1